Inositol phosphate metabolism in an organism or community that the file does not name
Subsystem of Model Exported from COBRA Toolbox (emilpaulitz/PCM), a genome-scale metabolic model of an organism or community that the file does not name. It holds 6 reactions and 3 genes.

1. 1D-myo-inositol-3-phosphate lyase (isomerizing), EC 5.5.1.4
   D-Glucose 6-phosphate + 0.448082 prot_standard → 1D-myo-Inositol 3-phosphate  (chloroplast)

2. 1D-myo-inositol 3-phosphate phosphohydrolase, EC 3.1.3.25
   H2O, water + 1D-myo-Inositol 3-phosphate + 0.0419206 prot_Q94F00 → Orthophosphate + 2 H+, proton + myo-Inositol  (chloroplast)
   Genes: At1g31190
   Note: Imported from aragem model, gpr from Uniprot

3. ATP:1D-myo-inositol 3-phosphotransferase;, EC 2.7.1.64
   Adenosine 5-triphosphate + H+, proton + myo-Inositol + 0.448082 prot_standard → Adenosine 5-diphosphate + 1D-myo-Inositol 3-phosphate  (chloroplast)
   Note: Evidence and GPR from Uniprot or BRENDA

4. 1D-myo-inositol 3-phosphate phosphohydrolase, EC 3.1.3.25
   H2O, water + 1D-myo-Inositol 3-phosphate + 0.03963 prot_Q6NPM8 → Orthophosphate + 2 H+, proton + myo-Inositol  (chloroplast)
   Genes: At4g39120
   Note: Imported from aragem model, gpr from Uniprot

5. D-glyceraldehyde-3-phosphate aldose-ketose-isomerase, EC 5.3.1.1
   Glyceraldehyde 3-phosphate + 0.00227585 prot_G00458 → glycerone phosphate  (chloroplast)
   Genes: ATAre_2_2G21030

6. D-glyceraldehyde-3-phosphate aldose-ketose-isomerase (reversible), EC 5.3.1.1
   glycerone phosphate + 0.00710571 prot_G00458 → Glyceraldehyde 3-phosphate  (chloroplast)
   Genes: ATAre_2_2G21030